B_wexlerae (DriesClose/Validation-PaRMMoSaHN): sucrose degradation III (sucrose invertase)
Organism: an organism or community that the file does not name
12 reactions and 9 genes.

- H2O + Sucrose → D-Glucose + D-Fructose in the cytosol. sucrose glucohydrolase (EC 3.2.1.26, 3.2.1.48), encoded by KMAKEL_03420 or KMAKEL_07790 or KMAKEL_10660 or KMAKEL_11185 or KMAKEL_11620 or KMAKEL_13930.
- D-Glucose + ATP → H+ + ADP + D-glucose-6-phosphate in the cytosol. ATP:D-glucose 6-phosphotransferase (EC 2.7.1.1, 2.7.1.2), encoded by KMAKEL_04470.
- D-glucose-6-phosphate ⇌ D-fructose-6-phosphate in the cytosol. D-glucose-6-phosphate aldose-ketose-isomerase (EC 5.3.1.9), encoded by KMAKEL_10555.
- beta-D-Glucose 6-phosphate ⇌ D-fructose-6-phosphate in the cytosol. beta-D-Glucose 6-phosphate ketol-isomerase (EC 5.3.1.9), encoded by KMAKEL_10555.
- D-glucose-6-phosphate ⇌ beta-D-Glucose 6-phosphate in the cytosol. alpha-D-Glucose 6-phosphate ketol-isomerase (EC 5.3.1.9), encoded by KMAKEL_10555.
- ATP + D-Fructose → H+ + ADP + D-fructose-6-phosphate in the cytosol. ATP:D-fructose 6-phosphotransferase (EC 2.7.1.4), encoded by KMAKEL_18120.
- ATP + D-Fructose → H+ + ADP + 6-O-phosphonato-beta-D-fructofuranose in the cytosol. ATP:D-fructose 6-phosphotransferase (EC 2.7.1.4), encoded by KMAKEL_18120.
- 6-O-phosphonato-alpha-D-glucopyranose ⇌ 6-O-phosphonato-beta-D-fructofuranose in the cytosol. alpha-D-Glucose 6-phosphate ketol-isomerase (EC 5.3.1.9), encoded by KMAKEL_10555.
- beta-D-Glucose + ATP → H+ + ADP + beta-D-Glucose 6-phosphate in the cytosol. ATP:beta-D-glucose 6-phosphotransferase (EC 2.7.1.1, 2.7.1.2), encoded by KMAKEL_04470.
- H2O + Sucrose → ALPHA-D-GLUCOSE + FRUCTOSE in the cytosol. sucrose alpha-glucohydrolase (EC 3.2.1.26, 3.2.1.48), encoded by KMAKEL_07790 or KMAKEL_10660 or KMAKEL_11185 or KMAKEL_13930.
- ATP + ALPHA-D-GLUCOSE → H+ + ADP + 6-O-phosphonato-alpha-D-glucopyranose in the cytosol. ATP:alpha-D-glucose 6-phosphotransferase (EC 2.7.1.1, 2.7.1.2), encoded by KMAKEL_04470.
- ATP + FRUCTOSE → H+ + ADP + 6-O-phosphonato-beta-D-fructofuranose in the cytosol. ATP:D-fructose 6-phosphotransferase (EC 2.7.1.4), encoded by KMAKEL_18120.

Genes: KMAKEL_04470, KMAKEL_18120, KMAKEL_10555, KMAKEL_03420, KMAKEL_07790, KMAKEL_10660, KMAKEL_11185, KMAKEL_11620, KMAKEL_13930